Shigella_3 (cgj-tang/MAMBO_MCMC_run): Arginine and proline metabolism
Organism: Shigella sonnei Ss046
32 reactions and 44 genes.
The model file names no subsystems; reactions are grouped by the subsystem or pathway that their identifiers have in BiGG, VMH, KEGG or MetaCyc, so a group may be only a fragment of its pathway.

1. Creatinine iminohydrolase, EC 3.5.4.1, 3.5.4.21
   H2O + H+ + Creatinine ⇌ NH3 + N-Methylhydantoin  (cytosol_0)
   Genes: fig|300269.12.peg.2250

2. 1-Pyrroline-4-hydroxy-2-carboxylate aminohydrolase (decyclizing), EC 3.5.4.22
   NH3 + 2,5-Dioxopentanoate → H2O + H+ + 1-Pyrroline-4-hydroxy-2-carboxylate  (cytosol_0)
   Genes: fig|300269.12.peg.447

3. gamma-glutamyl-gamma aminobutyric acid dehydrogenase, EC 1.2.1.-
   H2O + NADP + gamma-glutamyl-gamma-butyraldehyde → NADPH + 2 H+ + gamma-Glutamyl-GABA  (cytosol_0)
   Genes: ((fig|300269.12.peg.2221) or (fig|300269.12.peg.2220)) or (fig|300269.12.peg.4364)

4. Proline dehydrogenase, EC 1.5.99.8
   FAD + L-Proline ⇌ FADH2 + 1-Pyrroline-5-carboxylate  (cytosol_0)
   Genes: fig|300269.12.peg.1222

5. L-Proline:NADP+ 5-oxidoreductase, EC 1.5.1.2
   NADP + L-Proline ⇌ NADPH + 2 H+ + 1-Pyrroline-5-carboxylate  (cytosol_0)
   Genes: fig|300269.12.peg.415

6. L-Proline:NAD+ 5-oxidoreductase, EC 1.5.1.2
   NAD + L-Proline ⇌ NADH + 2 H+ + 1-Pyrroline-5-carboxylate  (cytosol_0)
   Genes: fig|300269.12.peg.415

7. N2-Acetyl-L-ornithine:2-oxoglutarate aminotransferase, EC 2.6.1.11
   2-Oxoglutarate + N-Acetylornithine ⇌ L-Glutamate + 2-Acetamido-5-oxopentanoate  (cytosol_0)
   Genes: fig|300269.12.peg.4124

8. N2-succinyl-L-ornithine:2-oxoglutarate 5-aminotransferase, EC 2.6.1.13, 2.6.1.81
   2-Oxoglutarate + N2-Succinyl-L-ornithine ⇌ L-Glutamate + N-Succinyl-L-glutamate 5-semialdehyde  (cytosol_0)
   Genes: fig|300269.12.peg.1684

9. ATP:L-glutamate 5-phosphotransferase, EC 2.7.2.11
   ATP + L-Glutamate ⇌ ADP + L-Glutamyl 5-phosphate  (cytosol_0)
   Genes: (fig|300269.12.peg.322) or (fig|300269.12.peg.3890)

10. L glutamate 5 semialdehyde NADP 5 oxidoreductase phosphorylating, EC 1.2.1.41
   NADPH + H+ + L-Glutamyl 5-phosphate → NADP + Phosphate + L-Glutamate5-semialdehyde  (cytosol_0)
   Genes: fig|300269.12.peg.323

11. L-glutamate 5-semialdehyde dehydratase (spontaneous)
   L-Glutamate5-semialdehyde → H2O + H+ + 1-Pyrroline-5-carboxylate  (cytosol_0)
   Genes: unknown gene

12. L-Glutamate 5-semialdehyde:NAD+ oxidoreductase, EC 1.2.1.88, 1.5.1.12
   H2O + NAD + L-Glutamate5-semialdehyde → NADH + L-Glutamate + 2 H+  (cytosol_0)
   Genes: fig|300269.12.peg.1222

13. Acetyl-CoA:L-glutamate N-acetyltransferase, EC 2.3.1.1
   Acetyl-CoA + L-Glutamate → CoA + H+ + N-Acetyl-L-glutamate  (cytosol_0)
   Genes: fig|300269.12.peg.3544

14. ATP:N-acetyl-L-glutamate 5-phosphotransferase, EC 2.7.2.8
   ATP + N-Acetyl-L-glutamate ⇌ ADP + n-acetylglutamyl-phosphate  (cytosol_0)
   Genes: (fig|300269.12.peg.4906) or (fig|300269.12.peg.4906)

15. N acetyl L glutamate 5 semialdehyde NADP 5 oxidoreductase phosphrylating, EC 1.2.1.38
   NADPH + H+ + n-acetylglutamyl-phosphate → NADP + Phosphate + 2-Acetamido-5-oxopentanoate  (cytosol_0)
   Genes: fig|300269.12.peg.4905

16. putrescine:2-oxoglutarate aminotransferase, EC 2.6.1.29, 2.6.1.82
   2-Oxoglutarate + Putrescine ⇌ L-Glutamate + 4-Aminobutanal  (cytosol_0)
   Genes: fig|300269.12.peg.3813

17. N-succinyl-L-glutamate amidohydrolase, EC 3.5.1.96
   H2O + N-Succinyl-L-glutamate ⇌ L-Glutamate + Succinate  (cytosol_0)
   Genes: (fig|300269.12.peg.1689) or (fig|300269.12.peg.1689)

18. 4-aminobutanal:NAD+ 1-oxidoreductase, EC 1.2.1.-, 1.2.1.19, 1.2.1.3
   H2O + NAD + 4-Aminobutanal → NADH + 2 H+ + GABA  (cytosol_0)
   Genes: (fig|300269.12.peg.2036) or (fig|300269.12.peg.4364) or ((fig|300269.12.peg.2079) or (fig|300269.12.peg.2078))

19. L Arginine 4 aminobutanoate amidinotransferase, EC 2.1.4.1
   L-Arginine + GABA ⇌ Ornithine + 4-Guanidinobutanoate  (cytosol_0)
   Genes: (fig|300269.12.peg.937) or (fig|300269.12.peg.3054) or (fig|300269.12.peg.4892) or (fig|300269.12.peg.12)

20. L ornithine carboxy lyase putrescine forming, EC 4.1.1.17
   Ornithine + H+ → CO2 + Putrescine  (cytosol_0)
   Genes: ((fig|300269.12.peg.3842) or (fig|300269.12.peg.739) or (fig|300269.12.peg.3840)) or (fig|300269.12.peg.3567)

21. N2-Acetyl-L-ornithine amidohydrolase, EC 3.5.1.14, 3.5.1.16
   H2O + N-Acetylornithine ⇌ Acetate + Ornithine  (cytosol_0)
   Genes: (fig|300269.12.peg.4904) or ((fig|300269.12.peg.1913) or (fig|300269.12.peg.543))

22. Carbamoyl-phosphate:L-ornithine carbamoyltransferase, EC 2.1.3.3
   Ornithine + Carbamoylphosphate → Phosphate + H+ + Citrulline  (cytosol_0)
   Genes: fig|300269.12.peg.5260

23. N-succinyl-L-glutamate 5-semialdehyde:NAD+ oxidoreductase, EC 1.2.1.-, 1.2.1.71
   H2O + NAD + N-Succinyl-L-glutamate 5-semialdehyde → NADH + 2 H+ + N-Succinyl-L-glutamate  (cytosol_0)
   Genes: (fig|300269.12.peg.1686) or (fig|300269.12.peg.1687)

24. 4-Guanidinobutanamide amidohydrolase, EC 3.5.1.4
   H2O + 4-Guanidinobutanamide → NH3 + 4-Guanidinobutanoate  (cytosol_0)
   Genes: fig|300269.12.peg.295

25. L arginine carboxy lyase agmatine forming, EC 4.1.1.19
   L-Arginine + H+ → CO2 + Agmatine  (cytosol_0)
   Genes: (fig|300269.12.peg.5088) or (fig|300269.12.peg.3680)

26. Agmatine amidinohydrolase, EC 3.5.3.11
   H2O + Agmatine → Urea + Putrescine  (cytosol_0)
   Genes: fig|300269.12.peg.3679

27. succinyl-CoA:L-arginine N2-succinyltransferase, EC 2.3.1.109
   L-Arginine + Succinyl-CoA → CoA + H+ + N2-Succinyl-L-arginine  (cytosol_0)
   Genes: fig|300269.12.peg.1685

28. N2-succinyl-L-arginine iminohydrolase (decarboxylating), EC 2.6.1.69, 3.5.3.23
   2 H2O + 2 H+ + N2-Succinyl-L-arginine → CO2 + 2 NH3 + N2-Succinyl-L-ornithine  (cytosol_0)
   Genes: fig|300269.12.peg.1688

29. carbamoyl-phosphate:N2-acetyl-L-ornithine carbamoyltransferase, EC 2.1.3.9
   Carbamoylphosphate + N-Acetylornithine → Phosphate + H+ + N-Acetyl-L-citrulline  (cytosol_0)
   Genes: (fig|300269.12.peg.3677) or (fig|300269.12.peg.3055)

30. trans 4 Hydroxy L proline acceptor oxidoreductase, EC 1.5.-.-
   FAD + trans-4-Hydroxy-L-proline ⇌ FADH2 + 3-Hydroxy-L-1-pyrroline-5-carboxylate  (cytosol_0)
   Genes: fig|300269.12.peg.1222

31. rxn05126, EC 1.2.1.-
   H2O + NAD + gamma-glutamyl-gamma-butyraldehyde → NADH + 2 H+ + gamma-Glutamyl-GABA  (cytosol_0)
   Genes: ((fig|300269.12.peg.2221) or (fig|300269.12.peg.2220)) or (fig|300269.12.peg.4364)

32. Urea-1-carboxylate amidohydrolase, EC 3.5.1.54
   H2O + 3 H+ + Allophanate → 2 CO2 + 2 NH3  (cytosol_0)
   Genes: (fig|300269.12.peg.760) and (fig|300269.12.peg.761)

Genes: fig|300269.12.peg.1684, fig|300269.12.peg.322, fig|300269.12.peg.3890, fig|300269.12.peg.3544, fig|300269.12.peg.2250, fig|300269.12.peg.3842, fig|300269.12.peg.739, fig|300269.12.peg.3840, fig|300269.12.peg.3567, fig|300269.12.peg.447, fig|300269.12.peg.2221, fig|300269.12.peg.2220, fig|300269.12.peg.4364, fig|300269.12.peg.1222, fig|300269.12.peg.4124, fig|300269.12.peg.295, fig|300269.12.peg.3813, fig|300269.12.peg.5088, fig|300269.12.peg.3680, fig|300269.12.peg.1685, fig|300269.12.peg.4906, fig|300269.12.peg.415, fig|300269.12.peg.3677, fig|300269.12.peg.3055, fig|300269.12.peg.1686, fig|300269.12.peg.1687, fig|300269.12.peg.4904, fig|300269.12.peg.1913, fig|300269.12.peg.543, fig|300269.12.peg.3679, fig|300269.12.peg.937, fig|300269.12.peg.3054, fig|300269.12.peg.4892, fig|300269.12.peg.12, fig|300269.12.peg.1689, fig|300269.12.peg.2036, fig|300269.12.peg.2079, fig|300269.12.peg.2078, fig|300269.12.peg.1688, fig|300269.12.peg.323, fig|300269.12.peg.4905, fig|300269.12.peg.760, fig|300269.12.peg.761, fig|300269.12.peg.5260